GCA_025147485.1 (dienerlab/2026_strain_course): menaquinol-4 biosynthesis I
Organism: an organism or community that the file does not name
3 reactions and 1 gene.

1. rxn04674 (rxn04674_c0), EC 2.1.1.163
   S-Adenosyl-L-methionine + Demethylphylloquinone → H+ + S-Adenosyl-homocysteine + Vitamin K1  (cytosol)
   Genes: CP102263_1_1689

2. S-adenosylmethione:2-demthylmenaquinole methyltransferase (menaquinone 8) (rxn08130_c0), EC 2.1.1.163
   S-Adenosyl-L-methionine + 2-Demethylmenaquinol 8 → H+ + S-Adenosyl-homocysteine + Menaquinol 8  (cytosol)
   Genes: CP102263_1_1689

3. RXN-9220 (rxn25456_c0), EC 2.1.1.163
   S-Adenosyl-L-methionine + 2-[(2E,6E,10E,14E,18E)-3,7,11,15,19,23-hexamethyltetracosa-2,6,10,14,18,22-hexaen-1-yl]naphthalene-1,4-diol → H+ + S-Adenosyl-homocysteine + Menaquinol6  (cytosol)
   Genes: CP102263_1_1689